A KEGG organism pathway
Organism: Vibrio owensii (Prokaryotes > Bacteria > other Gammaproteobacteria > Vibrio) (part 4 of 9)
Derived from the reference map by orthology, which does not show that the pathway is active here.

[Reaction sequence 36]
3) D-glycero-beta-D-manno-Heptose 1,7-bisphosphate <=> D-glycero-beta-D-manno-Heptose 1-phosphate. D-glycero-beta-D-manno-Heptose 1,7-bisphosphate + H2O <=> D-glycero-beta-D-manno-Heptose 1-phosphate + Orthophosphate (R05647, EC 3.1.3.82). Catalysed by D-glycero-D-manno-heptose 1,7-bisphosphate phosphatase: A9237_04865, A9237_15350.
4) D-glycero-beta-D-manno-Heptose 1-phosphate <=> ADP-D-glycero-beta-D-manno-heptose. ATP + D-glycero-beta-D-manno-Heptose 1-phosphate <=> Diphosphate + ADP-D-glycero-beta-D-manno-heptose (R05644, EC 2.7.7.70). Catalysed by D-beta-D-heptose 7-phosphate kinase / D-beta-D-heptose 1-phosphate adenosyltransferase: A9237_06260.
5) ADP-D-glycero-beta-D-manno-heptose <=> ADP-L-glycero-beta-D-manno-heptose (R05176, EC 5.1.3.20). Catalysed by ADP-L-glycero-D-manno-heptose 6-epimerase: A9237_07205.

[Reaction sequence 37]
1) L-Tyrosine <=> 3-(4-Hydroxyphenyl)pyruvate. L-Tyrosine + 2-Oxoglutarate <=> 3-(4-Hydroxyphenyl)pyruvate + L-Glutamate (R00734, EC 2.6.1.1, 2.6.1.57, 2.6.1.9). Catalysed by aspartate aminotransferase: A9237_21235; histidinol-phosphate aminotransferase: A9237_02235; aromatic-amino-acid transaminase: A9237_14795.
2) 3-(4-Hydroxyphenyl)pyruvate <=> Homogentisate. 3-(4-Hydroxyphenyl)pyruvate + Oxygen <=> Homogentisate + CO2 (R02521, EC 1.13.11.27). Catalysed by 4-hydroxyphenylpyruvate dioxygenase: A9237_01005.
3) Homogentisate <=> 4-Maleylacetoacetate. Homogentisate + Oxygen <=> 4-Maleylacetoacetate (R02519, EC 1.13.11.5). Catalysed by homogentisate 1,2-dioxygenase: A9237_01000.
4) 4-Maleylacetoacetate <=> 4-Fumarylacetoacetate (R03181, EC 5.2.1.2). Catalysed by maleylacetoacetate isomerase: A9237_00990.
5) 4-Fumarylacetoacetate <=> Acetoacetate + Fumarate. Acetoacetate + Fumarate <=> 4-Fumarylacetoacetate + H2O (R01364, EC 3.7.1.2). Catalysed by fumarylacetoacetate (FAA) hydrolase: A9237_00995.

[Reaction sequence 38]
1) L-Aspartate <=> Iminoaspartate. L-Aspartate + Oxygen <=> Iminoaspartate + Hydrogen peroxide (R00481, EC 1.4.3.16). Catalysed by L-aspartate oxidase: A9237_10945.
2) Iminoaspartate <=> Quinolinate. Quinolinate + 2 H2O + Orthophosphate <=> Iminoaspartate + Glycerone phosphate (R04292, EC 2.5.1.72). Catalysed by quinolinate synthase: A9237_03005.
3) Quinolinate <=> Nicotinate D-ribonucleotide. Nicotinate D-ribonucleotide + Diphosphate + CO2 <=> Quinolinate + 5-Phospho-alpha-D-ribose 1-diphosphate (R03348, EC 2.4.2.19). Catalysed by nicotinate-nucleotide pyrophosphorylase (carboxylating): A9237_11315.
4) Nicotinate D-ribonucleotide <=> Deamino-NAD+. ATP + Nicotinate D-ribonucleotide <=> Diphosphate + Deamino-NAD+ (R03005, EC 2.7.7.18). Catalysed by nicotinate-nucleotide adenylyltransferase: A9237_18600.
5) Deamino-NAD+ <=> NAD+. ATP + Deamino-NAD+ + Ammonia <=> AMP + Diphosphate + NAD+ (R00189, EC 6.3.1.5). Catalysed by NAD+ synthase: A9237_18595.

[Reaction sequence 39]
1) Pantothenate <=> D-4'-Phosphopantothenate. ATP + Pantothenate <=> ADP + D-4'-Phosphopantothenate (R03018, EC 2.7.1.33). Catalysed by type I pantothenate kinase: A9237_09060.
2) D-4'-Phosphopantothenate <=> (R)-4'-Phosphopantothenoyl-L-cysteine. CTP + D-4'-Phosphopantothenate + L-Cysteine <=> CMP + Diphosphate + (R)-4'-Phosphopantothenoyl-L-cysteine (R04231, EC 6.3.2.5). Catalysed by phosphopantothenoylcysteine decarboxylase / phosphopantothenate---cysteine ligase: A9237_07305.
3) (R)-4'-Phosphopantothenoyl-L-cysteine <=> Pantetheine 4'-phosphate. (R)-4'-Phosphopantothenoyl-L-cysteine <=> Pantetheine 4'-phosphate + CO2 (R03269, EC 4.1.1.36). Catalysed by phosphopantothenoylcysteine decarboxylase / phosphopantothenate---cysteine ligase: A9237_07305.
4) Pantetheine 4'-phosphate <=> Dephospho-CoA. ATP + Pantetheine 4'-phosphate <=> Diphosphate + Dephospho-CoA (R03035, EC 2.7.7.3). Catalysed by pantetheine-phosphate adenylyltransferase: A9237_07260.
5) Dephospho-CoA <=> CoA. ATP + Dephospho-CoA <=> ADP + CoA (R00130, EC 2.7.1.24). Catalysed by dephospho-CoA kinase: A9237_11285.

[Reaction sequence 40]
1) Pimeloyl-[acyl-carrier protein] <=> 8-Amino-7-oxononanoate. Pimeloyl-[acyl-carrier protein] + L-Alanine <=> 8-Amino-7-oxononanoate + Acyl-carrier protein + CO2 (R10124, EC 2.3.1.47). Catalysed by 8-amino-7-oxononanoate synthase: A9237_02340.
2) New starting compound: Pimeloyl-CoA <=> 8-Amino-7-oxononanoate. Pimeloyl-CoA + L-Alanine <=> 8-Amino-7-oxononanoate + CoA + CO2 (R03210, EC 2.3.1.47). Catalysed by 8-amino-7-oxononanoate synthase: A9237_02340.
3) 8-Amino-7-oxononanoate <=> 7,8-Diaminononanoate. S-Adenosyl-L-methionine + 8-Amino-7-oxononanoate <=> S-Adenosyl-4-methylthio-2-oxobutanoate + 7,8-Diaminononanoate (R03231, EC 2.6.1.62). Catalysed by adenosylmethionine---8-amino-7-oxononanoate aminotransferase: A9237_02350.
4) 7,8-Diaminononanoate <=> Dethiobiotin. ATP + 7,8-Diaminononanoate + CO2 <=> ADP + Orthophosphate + Dethiobiotin (R03182, EC 6.3.3.3). Catalysed by dethiobiotin synthetase: A9237_02330.
5) Dethiobiotin <=> Biotin. Dethiobiotin + Sulfur donor + 2 S-Adenosyl-L-methionine + 2 e- + 2 H+ <=> Biotin + 2 L-Methionine + 2 5'-Deoxyadenosine (R01078, EC 2.8.1.6). Catalysed by biotin synthase: A9237_02345.

[Reaction sequence 41]
1) Ascorbate <=> L-Ascorbate 6-phosphate. Protein N(pi)-phospho-L-histidine + Ascorbate <=> Protein histidine + L-Ascorbate 6-phosphate (R07671, EC 2.7.1.194). Catalysed by ascorbate PTS system EIIA or EIIAB component: cmtB (A9237_17250), A9237_26445; ascorbate PTS system EIIB component: A9237_17245, A9237_26440; ascorbate PTS system EIIC component: A9237_17240.
2) L-Ascorbate 6-phosphate <=> 3-Dehydro-L-gulonate 6-phosphate. L-Ascorbate 6-phosphate + H2O <=> 3-Dehydro-L-gulonate 6-phosphate (R07677, EC 3.1.1.-). Catalysed by L-ascorbate 6-phosphate lactonase: A9237_26430.
3) 3-Dehydro-L-gulonate 6-phosphate <=> L-Xylulose 5-phosphate. 3-Dehydro-L-gulonate 6-phosphate + H+ <=> L-Xylulose 5-phosphate + CO2 (R07125, EC 4.1.1.85). Catalysed by 3-dehydro-L-gulonate-6-phosphate decarboxylase: ulaD (A9237_26460).
4) L-Xylulose 5-phosphate <=> L-Ribulose 5-phosphate. L-Ribulose 5-phosphate <=> L-Xylulose 5-phosphate (R03244, EC 5.1.3.22). Catalysed by L-ribulose-5-phosphate 3-epimerase: A9237_26465.
5) L-Ribulose 5-phosphate <=> D-Xylulose 5-phosphate (R05850, EC 5.1.3.4). Catalysed by L-ribulose-5-phosphate 4-epimerase: araD (A9237_26450).

[Reaction sequence 42]
1) GTP <=> (8S)-3',8-Cyclo-7,8-dihydroguanosine 5'-triphosphate. GTP + S-Adenosyl-L-methionine + Reduced acceptor <=> (8S)-3',8-Cyclo-7,8-dihydroguanosine 5'-triphosphate + 5'-Deoxyadenosine + L-Methionine + Acceptor (R09394, EC 4.1.99.22). Catalysed by GTP 3',8-cyclase: moaA (A9237_13590).
2) (8S)-3',8-Cyclo-7,8-dihydroguanosine 5'-triphosphate <=> Precursor Z. (8S)-3',8-Cyclo-7,8-dihydroguanosine 5'-triphosphate + H2O <=> Precursor Z + Diphosphate (R11372, EC 4.6.1.17). Catalysed by cyclic pyranopterin monophosphate synthase: A9237_13600.
3) Precursor Z <=> Molybdopterin. Precursor Z + 2 Thiocarboxy-[sulfur-carrier protein] <=> Molybdopterin + 2 Sulfur-carrier protein (R09395, EC 2.8.1.12). Catalysed by molybdopterin synthase catalytic subunit: A9237_13610.
4) Molybdopterin <=> Adenylated molybdopterin. ATP + Molybdopterin <=> Diphosphate + Adenylated molybdopterin (R09726, EC 2.7.7.75). Catalysed by molybdopterin adenylyltransferase: A9237_13595.
5) Adenylated molybdopterin <=> Molybdoenzyme molybdenum cofactor. Adenylated molybdopterin + Molybdate <=> Molybdoenzyme molybdenum cofactor + AMP + H2O (R09735, EC 2.10.1.1). Catalysed by molybdopterin molybdotransferase: A9237_00545, A9237_22955.

[Reaction sequence 43]
1) IMP <=> N6-(1,2-Dicarboxyethyl)-AMP. GTP + IMP + L-Aspartate <=> GDP + Orthophosphate + N6-(1,2-Dicarboxyethyl)-AMP (R01135, EC 6.3.4.4). Catalysed by adenylosuccinate synthase: A9237_09680, A9237_23985.
2) N6-(1,2-Dicarboxyethyl)-AMP <=> AMP. N6-(1,2-Dicarboxyethyl)-AMP <=> Fumarate + AMP (R01083, EC 4.3.2.2). Catalysed by adenylosuccinate lyase: A9237_02280.
3) AMP <=> ADP. ATP + AMP <=> 2 ADP (R00127, EC 2.7.4.3). Catalysed by adenylate kinase: A9237_04185.
4) ADP <=> ATP. ATP + NDP <=> ADP + Nucleoside triphosphate (R00331, EC 2.7.4.6). Catalysed by nucleoside-diphosphate kinase: A9237_05345.

[Reaction sequence 44]
1) Tetrahydrofolate <=> 5,10-Methylenetetrahydrofolate. 5,10-Methylenetetrahydrofolate + Glycine + H2O <=> Tetrahydrofolate + L-Serine (R00945, EC 2.1.2.1). Catalysed by glycine hydroxymethyltransferase: glyA (A9237_04830), glyA (A9237_20590).
2) 5,10-Methylenetetrahydrofolate <=> 5,10-Methenyltetrahydrofolate. 5,10-Methylenetetrahydrofolate + NADP+ <=> 5,10-Methenyltetrahydrofolate + NADPH (R01220, EC 1.5.1.5). Catalysed by methylenetetrahydrofolate dehydrogenase (NADP+) / methenyltetrahydrofolate cyclohydrolase: A9237_03910.
3) 5,10-Methenyltetrahydrofolate <=> 10-Formyltetrahydrofolate. 5,10-Methenyltetrahydrofolate + H2O <=> 10-Formyltetrahydrofolate + H+ (R01655, EC 3.5.4.9). Catalysed by methylenetetrahydrofolate dehydrogenase (NADP+) / methenyltetrahydrofolate cyclohydrolase: A9237_03910.
4) 10-Formyltetrahydrofolate <=> Tetrahydrofolate. Tetrahydrofolate + Formate + ATP <=> ADP + Orthophosphate + 10-Formyltetrahydrofolate (R00943, EC 6.3.4.3). Catalysed by formate--tetrahydrofolate ligase: A9237_20725.

[Reaction sequence 45 (genes listed for only part of it)]
1) L-Histidine <=> Urocanate. L-Histidine <=> Urocanate + Ammonia (R01168, EC 4.3.1.3). Catalysed by histidine ammonia-lyase: A9237_01535.
2) Urocanate <=> 4-Imidazolone-5-propanoate. 4-Imidazolone-5-propanoate <=> Urocanate + H2O (R02914, EC 4.2.1.49). Catalysed by urocanate hydratase: A9237_01530.
3) 4-Imidazolone-5-propanoate <=> N-Formimino-L-glutamate. 4-Imidazolone-5-propanoate + H2O <=> N-Formimino-L-glutamate (R02288, EC 3.5.2.7). Catalysed by imidazolonepropionase: A9237_01520.
4) N-Formimino-L-glutamate <=> N-Formyl-L-glutamate. Reaction R02286. No gene is listed for this step.
5) N-Formyl-L-glutamate <=> L-Glutamate. Reaction R00525. No gene is listed for this step.
* Alternative to steps 4-5: N-Formimino-L-glutamate <=> L-Glutamate. N-Formimino-L-glutamate + H2O <=> L-Glutamate + Formamide (R02285, EC 3.5.3.8). Catalysed by formiminoglutamase: A9237_01525.

[Reaction sequence 46]
1) Sulfate <=> Adenylyl sulfate. ATP + Sulfate <=> Diphosphate + Adenylyl sulfate (R00529, EC 2.7.7.4). Catalysed by sulfate adenylyltransferase subunit 1: A9237_06745; sulfate adenylyltransferase subunit 2: A9237_06750.
2) Adenylyl sulfate <=> 3'-Phosphoadenylyl sulfate. ATP + Adenylyl sulfate <=> ADP + 3'-Phosphoadenylyl sulfate (R00509, EC 2.7.1.25). Catalysed by adenylylsulfate kinase: A9237_06735.
3) 3'-Phosphoadenylyl sulfate <=> Sulfite. Thioredoxin + 3'-Phosphoadenylyl sulfate <=> Thioredoxin disulfide + Sulfite + Adenosine 3',5'-bisphosphate (R02021, EC 1.8.4.8). Catalysed by phosphoadenosine phosphosulfate reductase: A9237_10105.
4) Sulfite <=> Hydrogen sulfide. Hydrogen sulfide + 3 NADP+ + 3 H2O <=> Sulfite + 3 NADPH + 3 H+ (R00858, EC 1.8.1.2). Catalysed by sulfite reductase (NADPH) flavoprotein alpha-component: A9237_10095; sulfite reductase (NADPH) hemoprotein beta-component: A9237_10100; anaerobic sulfite reductase subunit C: A9237_25305; anaerobic sulfite reductase subunit A: A9237_25295; anaerobic sulfite reductase subunit B: A9237_25300.

[Reaction sequence 47]
1) Glycine + Lipoylprotein <=> [Protein]-S8-aminomethyldihydrolipoyllysine + CO2 (R03425, EC 1.4.4.2). Catalysed by glycine cleavage system P protein (glycine dehydrogenase): A9237_20580.
2) [Protein]-S8-aminomethyldihydrolipoyllysine + Tetrahydrofolate <=> Dihydrolipoylprotein + 5,10-Methylenetetrahydrofolate + Ammonia (R04125, EC 2.1.2.10). Catalysed by glycine cleavage system T protein (aminomethyltransferase): gcvT (A9237_20600).
3) Dihydrolipoylprotein <=> Lipoylprotein. Dihydrolipoylprotein + NAD+ <=> Lipoylprotein + NADH + H+ (R03815, EC 1.8.1.4). Catalysed by dihydrolipoyl dehydrogenase: A9237_09940, A9237_11340.
4) From the substrate of step 2: Glycine + Tetrahydrofolate <=> Ammonia + 5,10-Methylenetetrahydrofolate. Glycine + Tetrahydrofolate + NAD+ <=> 5,10-Methylenetetrahydrofolate + Ammonia + CO2 + NADH + H+ (R01221, EC 1.4.1.27). Catalysed by glycine cleavage system P protein (glycine dehydrogenase): A9237_20580; dihydrolipoyl dehydrogenase: A9237_09940, A9237_11340; glycine cleavage system T protein (aminomethyltransferase): gcvT; glycine cleavage system H protein: A9237_20585.

[Reaction sequence 48]
1) D-Galactose <=> alpha-D-Galactose (R10619, EC 5.1.3.3). Catalysed by aldose 1-epimerase: galM (A9237_11965).
2) alpha-D-Galactose <=> alpha-D-Galactose 1-phosphate. ATP + alpha-D-Galactose <=> ADP + alpha-D-Galactose 1-phosphate (R01092, EC 2.7.1.6). Catalysed by galactokinase: A9237_11960.
3) alpha-D-Galactose 1-phosphate + UDP-glucose <=> UDP-alpha-D-galactose + D-Glucose 1-phosphate. UDP-glucose + alpha-D-Galactose 1-phosphate <=> D-Glucose 1-phosphate + UDP-alpha-D-galactose (R00955, EC 2.7.7.12). Catalysed by UDPglucose--hexose-1-phosphate uridylyltransferase: A9237_11955.
4) UDP-alpha-D-galactose <=> UDP-glucose. UDP-glucose <=> UDP-alpha-D-galactose (R00291, EC 5.1.3.2). Catalysed by UDP-glucose 4-epimerase: A9237_11950, A9237_20975.

[Reaction sequence 49]
1) Nitrate <=> Nitrite. Nitrite + Acceptor + H2O <=> Nitrate + Reduced acceptor (R00798, EC 1.7.99.-). Catalysed by assimilatory nitrate reductase catalytic subunit: A9237_20025; nitrate reductase (cytochrome): A9237_19205; nitrate reductase (cytochrome), electron transfer subunit: A9237_19200. Alternatively: 2 Ferrocytochrome + Nitrate <=> 2 Ferricytochrome + Nitrite + H2O (R03071, EC 1.9.6.1). Catalysed by nitrate reductase (cytochrome): A9237_19205.
2) Nitrite <=> Ammonia. Ammonia + 3 NAD+ + 2 H2O <=> Nitrite + 3 NADH + 3 H+ (R00787, EC 1.7.1.15). Catalysed by nitrite reductase (NADH) large subunit: A9237_20070, A9237_21470; nitrite reductase (NADH) small subunit: A9237_20075, A9237_21465. Alternatively: Ammonia + 2 H2O + 6 Ferricytochrome c <=> Nitrite + 6 Ferrocytochrome c + 6 H+ (R05712, EC 1.7.2.2). Catalysed by nitrite reductase (cytochrome c-552): A9237_14650.

[Reaction sequence 50]
1) 3-Methyl-2-oxobutanoic acid + Acetyl-CoA <=> alpha-Isopropylmalate. alpha-Isopropylmalate + CoA <=> Acetyl-CoA + 3-Methyl-2-oxobutanoic acid + H2O (R01213, EC 2.3.3.13). Catalysed by 2-isopropylmalate synthase: A9237_06505.
2) alpha-Isopropylmalate => (2R,3S)-3-Isopropylmalate. alpha-Isopropylmalate <=> 2-Isopropylmaleate + H2O (R03968, EC 4.2.1.33). Catalysed by 3-isopropylmalate/(R)-2-methylmalate dehydratase large subunit: A9237_06515; 3-isopropylmalate/(R)-2-methylmalate dehydratase small subunit: A9237_06520. Then: (2R,3S)-3-Isopropylmalate <=> 2-Isopropylmaleate + H2O (R04001, EC 4.2.1.33). Catalysed by 3-isopropylmalate/(R)-2-methylmalate dehydratase large subunit: A9237_06515; 3-isopropylmalate/(R)-2-methylmalate dehydratase small subunit: A9237_06520.
3) (2R,3S)-3-Isopropylmalate <=> 4-Methyl-2-oxopentanoate. (2R,3S)-3-Isopropylmalate + NAD+ <=> (2S)-2-Isopropyl-3-oxosuccinate + NADH + H+ (R04426, EC 1.1.1.85). Catalysed by 3-isopropylmalate dehydrogenase: A9237_06510. Then: 4-Methyl-2-oxopentanoate + CO2 <=> (2S)-2-Isopropyl-3-oxosuccinate (R01652). Non-enzymatic.

[Reaction sequence 51 (genes listed for only part of it)]
1) Acetyl-CoA <=> Malonyl-CoA. ATP + Acetyl-CoA + HCO3- <=> ADP + Orthophosphate + Malonyl-CoA (R00742, EC 6.4.1.2). Catalysed by acetyl-CoA carboxylase, biotin carboxylase subunit: A9237_09280; acetyl-CoA carboxylase carboxyl transferase subunit alpha: A9237_12530; acetyl-CoA carboxylase carboxyl transferase subunit beta: A9237_13135, A9237_20530; acetyl-CoA carboxylase biotin carboxyl carrier protein: A9237_09285.
2) Malonyl-CoA <=> Malonyl-[acyl-carrier protein]. Malonyl-CoA + Acyl-carrier protein <=> CoA + Malonyl-[acyl-carrier protein] (R01626, EC 2.3.1.39). Catalysed by [acyl-carrier-protein] S-malonyltransferase: A9237_13810.
3) From the substrate of step 1: Acetyl-CoA <=> Acetyl-[acyl-carrier protein]. Reaction R01624. No gene is listed for this step.
4) Acetyl-[acyl-carrier protein] + Malonyl-[acyl-carrier protein] <=> Acetoacetyl-[acp]. Reaction R04355 (A9237_13100, A9237_13825), as in step 1 of reaction sequence 1.
* Alternative to steps 3-4: Acetyl-CoA + Malonyl-[acyl-carrier protein] <=> Acetoacetyl-[acp]. Acetyl-CoA + Malonyl-[acyl-carrier protein] <=> Acetoacetyl-[acp] + CoA + CO2 (R10707, EC 2.3.1.180). Catalysed by 3-oxoacyl-[acyl-carrier-protein] synthase III: A9237_13805, A9237_21400.

[Reaction sequence 52 (genes listed for only part of it)]
1) D-Glucose 1-phosphate <=> UDP-glucose. UTP + D-Glucose 1-phosphate <=> Diphosphate + UDP-glucose (R00289, EC 2.7.7.9). Catalysed by UTP--glucose-1-phosphate uridylyltransferase: A9237_10200.
2) UDP-glucose <=> Amylose. Reaction R00292. No gene is listed for this step.
3) From the substrate of step 1: D-Glucose 1-phosphate <=> ADP-glucose. ATP + D-Glucose 1-phosphate <=> Diphosphate + ADP-glucose (R00948, EC 2.7.7.27). Catalysed by glucose-1-phosphate adenylyltransferase: A9237_03205, A9237_17030, A9237_20720.
4) ADP-glucose <=> Amylose. ADP-glucose + Amylose <=> ADP + Amylose (R02421, EC 2.4.1.21). Catalysed by starch synthase: A9237_03200.
5) Amylose <=> Starch (R02110, EC 2.4.1.18). Catalysed by 1,4-alpha-glucan branching enzyme: A9237_25070.

[Reaction sequence 53]
1) Octanoyl-[acp] <=> [Lipoyl-carrier protein E2]-N6-octanoyl-L-lysine. Octanoyl-[acp] + Lipoyl-carrier protein E2 <=> [Lipoyl-carrier protein E2]-N6-octanoyl-L-lysine + Acyl-carrier protein (R12427, EC 2.3.1.181). Catalysed by lipoyl(octanoyl) transferase: A9237_04820.
2) [Lipoyl-carrier protein E2]-N6-octanoyl-L-lysine <=> Enzyme N6-(dihydrolipoyl)lysine. [Lipoyl-carrier protein E2]-N6-octanoyl-L-lysine + [Fe-S] cluster scaffold protein carrying a [4Fe-4S]2+ cluster + 2 S-Adenosyl-L-methionine + 2 Reduced [2Fe-2S] ferredoxin + 8 H+ <=> Enzyme N6-(dihydrolipoyl)lysine + [Fe-S] cluster scaffold protein + 2 Hydrogen sulfide + 4 Fe2+ + 2 L-Methionine + 2 5'-Deoxyadenosine + 2 Oxidized [2Fe-2S] ferredoxin (R12423, EC 2.8.1.8). Catalysed by lipoyl synthase: A9237_04825.
3) From the substrate of step 1: Octanoyl-[acp] <=> [Glycine cleavage system H]-N6-octanoyl-L-lysine. Octanoyl-[acp] + Glycine cleavage system H <=> [Glycine cleavage system H]-N6-octanoyl-L-lysine + Acyl-carrier protein (R12428, EC 2.3.1.181). Catalysed by lipoyl(octanoyl) transferase: A9237_04820.
4) [Glycine cleavage system H]-N6-octanoyl-L-lysine <=> Dihydrolipoylprotein. [Glycine cleavage system H]-N6-octanoyl-L-lysine + [Fe-S] cluster scaffold protein carrying a [4Fe-4S]2+ cluster + 2 S-Adenosyl-L-methionine + 2 Reduced [2Fe-2S] ferredoxin + 8 H+ <=> Dihydrolipoylprotein + [Fe-S] cluster scaffold protein + 2 Hydrogen sulfide + 4 Fe2+ + 2 L-Methionine + 2 5'-Deoxyadenosine + 2 Oxidized [2Fe-2S] ferredoxin (R12424, EC 2.8.1.8). Catalysed by lipoyl synthase: A9237_04825.

[Reaction sequence 54]
1) Hydroxyproline <=> cis-4-Hydroxy-D-proline (R03296, EC 5.1.1.8). Catalysed by 4-hydroxyproline epimerase: A9237_01125.
2) cis-4-Hydroxy-D-proline <=> 1-Pyrroline-4-hydroxy-2-carboxylate. cis-4-Hydroxy-D-proline + Acceptor <=> 1-Pyrroline-4-hydroxy-2-carboxylate + Reduced acceptor (R11428, EC 1.5.99.-). Catalysed by D-hydroxyproline dehydrogenase: A9237_01120.
3) 1-Pyrroline-4-hydroxy-2-carboxylate <=> 2,5-Dioxopentanoate. 1-Pyrroline-4-hydroxy-2-carboxylate + H2O <=> 2,5-Dioxopentanoate + Ammonia (R02280, EC 3.5.4.22). Catalysed by 1-pyrroline-4-hydroxy-2-carboxylate deaminase: A9237_01105.
4) 2,5-Dioxopentanoate <=> 2-Oxoglutarate. 2,5-Dioxopentanoate + NADP+ + H2O <=> 2-Oxoglutarate + NADPH + H+ (R00264, EC 1.2.1.26). Catalysed by 2,5-dioxopentanoate dehydrogenase: A9237_01130.

[Reaction sequence 55]
1) 5-(2-Hydroxyethyl)-4-methylthiazole <=> 4-Methyl-5-(2-phosphooxyethyl)thiazole. ATP + 5-(2-Hydroxyethyl)-4-methylthiazole <=> ADP + 4-Methyl-5-(2-phosphooxyethyl)thiazole (R04448, EC 2.7.1.50). Catalysed by hydroxyethylthiazole kinase: A9237_16660.
2) New starting compound: 4-Amino-5-hydroxymethyl-2-methylpyrimidine <=> 4-Amino-2-methyl-5-(phosphooxymethyl)pyrimidine. ATP + 4-Amino-5-hydroxymethyl-2-methylpyrimidine <=> ADP + 4-Amino-2-methyl-5-(phosphooxymethyl)pyrimidine (R03471, EC 2.7.1.49). Catalysed by hydroxymethylpyrimidine/phosphomethylpyrimidine kinase: A9237_16685.
3) 4-Amino-2-methyl-5-(phosphooxymethyl)pyrimidine <=> 4-Amino-5-hydroxymethyl-2-methylpyrimidine diphosphate. Reaction R04509 (A9237_16685), as in step 7 of reaction sequence 18.
4) 4-Amino-5-hydroxymethyl-2-methylpyrimidine diphosphate + 4-Methyl-5-(2-phosphooxyethyl)thiazole <=> Thiamin monophosphate. 4-Amino-5-hydroxymethyl-2-methylpyrimidine diphosphate + 4-Methyl-5-(2-phosphooxyethyl)thiazole <=> Diphosphate + Thiamin monophosphate (R03223, EC 2.5.1.3). Catalysed by thiamine-phosphate pyrophosphorylase: thiE, A9237_16655.

[Reaction sequence 56]
1) 3-Phospho-D-glycerate <=> 3-Phosphonooxypyruvate. 3-Phospho-D-glycerate + NAD+ <=> 3-Phosphonooxypyruvate + NADH + H+ (R01513, EC 1.1.1.95). Catalysed by D-3-phosphoglycerate dehydrogenase / 2-oxoglutarate reductase: A9237_10880.
2) 3-Phosphonooxypyruvate <=> O-Phospho-L-serine. O-Phospho-L-serine + 2-Oxoglutarate <=> 3-Phosphonooxypyruvate + L-Glutamate (R04173, EC 2.6.1.52). Catalysed by phosphoserine aminotransferase: A9237_01725.
3) O-Phospho-L-serine <=> L-Serine. O-Phospho-L-serine + H2O <=> L-Serine + Orthophosphate (R00582, EC 3.1.3.3). Catalysed by phosphoserine phosphatase: A9237_11765.

[Reaction sequence 57]
1) Chorismate <=> Prephenate (R01715, EC 5.4.99.5). Catalysed by chorismate mutase / prephenate dehydratase: A9237_05635; chorismate mutase / prephenate dehydrogenase: tyrA (A9237_05670).
2) Prephenate <=> Phenylpyruvate. Prephenate <=> Phenylpyruvate + H2O + CO2 (R01373, EC 4.2.1.51, 4.2.1.91). Catalysed by cyclohexadienyl dehydratase: A9237_08235, A9237_17550; chorismate mutase / prephenate dehydratase: A9237_05635.
3) Phenylpyruvate <=> L-Phenylalanine. L-Phenylalanine + 2-Oxoglutarate <=> Phenylpyruvate + L-Glutamate (R00694, EC 2.6.1.1, 2.6.1.57, 2.6.1.9). Catalysed by aspartate aminotransferase: A9237_21235; histidinol-phosphate aminotransferase: A9237_02235; aromatic-amino-acid transaminase: A9237_14795.

[Reaction sequence 58]
1) L-Glutamate <=> L-Glutamyl 5-phosphate. ATP + L-Glutamate <=> ADP + L-Glutamyl 5-phosphate (R00239, EC 2.7.2.11). Catalysed by glutamate 5-kinase: A9237_05025.
2) L-Glutamyl 5-phosphate <=> L-Glutamate 5-semialdehyde. L-Glutamate 5-semialdehyde + Orthophosphate + NADP+ <=> L-Glutamyl 5-phosphate + NADPH + H+ (R03313, EC 1.2.1.41). Catalysed by glutamate-5-semialdehyde dehydrogenase: A9237_05020.
3) L-Glutamate 5-semialdehyde <=> (S)-1-Pyrroline-5-carboxylate. L-Glutamate 5-semialdehyde <=> (S)-1-Pyrroline-5-carboxylate + H2O (R03314). Non-enzymatic.
4) (S)-1-Pyrroline-5-carboxylate <=> L-Proline. L-Proline + NADP+ <=> (S)-1-Pyrroline-5-carboxylate + NADPH + H+ (R01251, EC 1.5.1.2). Catalysed by pyrroline-5-carboxylate reductase: A9237_10770.

[Reaction sequence 59]
1) Choline <=> Betaine aldehyde. Choline + Acceptor <=> Betaine aldehyde + Reduced acceptor (R01025, EC 1.1.99.1). Catalysed by choline dehydrogenase: A9237_22830.
2) Betaine aldehyde <=> Betaine. Betaine aldehyde + NAD+ + H2O <=> Betaine + NADH + 2 H+ (R02565, EC 1.2.1.8). Catalysed by betaine-aldehyde dehydrogenase: A9237_22835. Alternatively: Betaine aldehyde + NADP+ + H2O <=> Betaine + NADPH + 2 H+ (R02566, EC 1.2.1.8). Catalysed by betaine-aldehyde dehydrogenase: A9237_22835.

[Reaction sequence 60]
1) Phosphatidate <=> CDP-diacylglycerol. CTP + Phosphatidate <=> Diphosphate + CDP-diacylglycerol (R01799, EC 2.7.7.41). Catalysed by phosphatidate cytidylyltransferase: A9237_12475.
2) CDP-diacylglycerol <=> Phosphatidylserine. CDP-diacylglycerol + L-Serine <=> CMP + Phosphatidylserine (R01800, EC 2.7.8.8). Catalysed by CDP-diacylglycerol---serine O-phosphatidyltransferase: pssA (A9237_09040).
3) Phosphatidylserine <=> Phosphatidylethanolamine. Phosphatidylserine <=> Phosphatidylethanolamine + CO2 (R02055, EC 4.1.1.65). Catalysed by phosphatidylserine decarboxylase: A9237_09545.

[Reaction sequence 61]
1) Carbamoyl phosphate + L-Ornithine <=> L-Citrulline. Carbamoyl phosphate + L-Ornithine <=> Orthophosphate + L-Citrulline (R01398, EC 2.1.3.3). Catalysed by ornithine carbamoyltransferase: A9237_10490.
2) L-Citrulline + L-Aspartate <=> N-(L-Arginino)succinate. ATP + L-Citrulline + L-Aspartate <=> AMP + Diphosphate + N-(L-Arginino)succinate (R01954, EC 6.3.4.5). Catalysed by argininosuccinate synthase: A9237_09925.
3) N-(L-Arginino)succinate <=> L-Arginine + Fumarate. N-(L-Arginino)succinate <=> Fumarate + L-Arginine (R01086, EC 4.3.2.1). Catalysed by argininosuccinate lyase / amino-acid N-acetyltransferase: A9237_09930.

[Reaction sequence 62]
1) L-Serine <=> O-Acetyl-L-serine. L-Serine + Acetyl-CoA <=> O-Acetyl-L-serine + CoA (R00586, EC 2.3.1.30). Catalysed by serine O-acetyltransferase: A9237_09500.
2) O-Acetyl-L-serine + Hydrogen sulfide <=> L-Cysteine. O-Acetyl-L-serine + Hydrogen sulfide <=> L-Cysteine + Acetate (R00897, EC 2.5.1.47). Catalysed by cysteine synthase: A9237_03595, A9237_04350.

[Reaction sequence 63 (genes listed for only part of it)]
1) Dimethylallyl diphosphate + Isopentenyl diphosphate <=> Geranyl diphosphate. Dimethylallyl diphosphate + Isopentenyl diphosphate <=> Diphosphate + Geranyl diphosphate (R01658, EC 2.5.1.1). Catalysed by farnesyl diphosphate synthase: A9237_04970.
2) Geranyl diphosphate + Isopentenyl diphosphate <=> trans,trans-Farnesyl diphosphate. Geranyl diphosphate + Isopentenyl diphosphate <=> Diphosphate + trans,trans-Farnesyl diphosphate (R02003, EC 2.5.1.10). Catalysed by farnesyl diphosphate synthase: A9237_04970.
3) trans,trans-Farnesyl diphosphate + Isopentenyl diphosphate <=> Geranylgeranyl diphosphate. Reaction R02061. No gene is listed for this step.

[Reaction sequence 64]
1) L-Glutamate <=> gamma-L-Glutamyl-L-cysteine. ATP + L-Glutamate + L-Cysteine <=> ADP + Orthophosphate + gamma-L-Glutamyl-L-cysteine (R00894, EC 6.3.2.2). Catalysed by glutamate---cysteine ligase: A9237_11225.
2) gamma-L-Glutamyl-L-cysteine <=> Glutathione. ATP + gamma-L-Glutamyl-L-cysteine + Glycine <=> ADP + Orthophosphate + Glutathione (R00497, EC 6.3.2.3). Catalysed by glutathione synthase: A9237_10800, A9237_23945.

[Reaction sequence 65]
1) Acetyl-CoA <=> Acetyl phosphate. Acetyl-CoA + Orthophosphate <=> CoA + Acetyl phosphate (R00230, EC 2.3.1.8). Catalysed by phosphate acetyltransferase: A9237_13655.
2) Acetyl phosphate <=> Acetate. ATP + Acetate <=> ADP + Acetyl phosphate (R00315, EC 2.7.2.1). Catalysed by acetate kinase: A9237_13660, A9237_19600.

[Reaction sequence 66]
1) Starch <=> D-Glucose 1-phosphate. Starch + Orthophosphate <=> Amylose + D-Glucose 1-phosphate (R02111, EC 2.4.1.1). Catalysed by glycogen phosphorylase: A9237_25080; 4-alpha-glucanotransferase: A9237_25075; pullulanase: A9237_25245.
2) D-Glucose 1-phosphate <=> D-Glucose 6-phosphate (R08639, EC 5.4.2.2). Catalysed by phosphoglucomutase: A9237_04100.

[Reaction sequence 67]
1) L-Proline <=> (S)-1-Pyrroline-5-carboxylate. L-Proline + Quinone <=> (S)-1-Pyrroline-5-carboxylate + Hydroquinone (R01253, EC 1.5.5.2). Catalysed by RHH-type transcriptional regulator, proline utilization regulon repressor / proline dehydrogenase / delta 1-pyrroline-5-carboxylate dehydrogenase: A9237_25985.
2) (S)-1-Pyrroline-5-carboxylate <=> L-Glutamate 5-semialdehyde. L-Glutamate 5-semialdehyde <=> (S)-1-Pyrroline-5-carboxylate + H2O (R03314). Non-enzymatic.
3) L-Glutamate 5-semialdehyde <=> L-Glutamate. L-Glutamate 5-semialdehyde + NADP+ + H2O <=> L-Glutamate + NADPH + H+ (R13148, EC 1.2.1.88). Catalysed by RHH-type transcriptional regulator, proline utilization regulon repressor / proline dehydrogenase / delta 1-pyrroline-5-carboxylate dehydrogenase: A9237_25985.

[Reaction sequence 68]
1) UDP-N-acetyl-alpha-D-glucosamine <=> UDP-N-acetyl-D-mannosamine (R00420, EC 5.1.3.14). Catalysed by UDP-N-acetylglucosamine 2-epimerase (non-hydrolysing): A9237_07095.
2) UDP-N-acetyl-D-mannosamine <=> UDP-N-acetyl-D-mannosaminouronate. UDP-N-acetyl-D-mannosamine + 2 NAD+ + H2O <=> UDP-N-acetyl-D-mannosaminouronate + 2 NADH + 2 H+ (R03317, EC 1.1.1.336). Catalysed by UDP-N-acetyl-D-mannosaminuronic acid dehydrogenase: A9237_07090.

[Reaction sequence 69 (genes listed for only part of it)]
1) CO2 + D-Ribulose 1,5-bisphosphate <=> 3-Phospho-D-glycerate. Reaction R00024. No gene is listed for this step.
2) 3-Phospho-D-glycerate <=> 3-Phospho-D-glyceroyl phosphate. Reaction R01512 (A9237_10845), as in step 4 of reaction sequence 20.
3) 3-Phospho-D-glyceroyl phosphate <=> D-Glyceraldehyde 3-phosphate. Reaction R01061 (A9237_13315, A9237_19060), as in step 5 of reaction sequence 20.
4) D-Glyceraldehyde 3-phosphate <=> Glycerone phosphate. Reaction R01015 (A9237_07025), as in step 6 of reaction sequence 20.
5) D-Glyceraldehyde 3-phosphate + Glycerone phosphate <=> D-Fructose 1,6-bisphosphate. Reaction R01068 (A9237_10850, A9237_25145), as in step 7 of reaction sequence 20.
6) D-Fructose 1,6-bisphosphate <=> D-Fructose 6-phosphate. Reaction R00762 (A9237_06990, A9237_06655), as in step 8 of reaction sequence 20.

The pathway described above: Metabolic pathways - Vibrio owensii
KEGG pathway vow01100
